Starch and sucrose metabolism in Lactobacillus delbrueckii subsp. lactis
Subsystem of Lactobacillus delbrueckii subsp. lactis (Tjmoutinho/Lactobacillus), a genome-scale metabolic model of Lactobacillus delbrueckii subsp. lactis. It holds 9 reactions and 10 genes.
The model file names no subsystems; reactions are grouped by the subsystem or pathway that their identifiers have in BiGG, VMH, KEGG or MetaCyc, so a group may be only a fragment of its pathway.

reaction | equation | compartment | EC | gene rule | PMID
rxn01966_c: alpha,alpha-Trehalose:orthophosphate beta-D-glucosyltransferase | Phosphate + TRHL <=> D-Glucose + beta-D-Glucose 1-phosphate | cytosol | 2.4.1.64 | 29397_._19_._peg_._203 | -
rxn01132_c: Maltose:phosphate 1-beta-D-glucosyltransferase | Phosphate + Maltose <=> D-Glucose + beta-D-Glucose 1-phosphate | cytosol | 2.4.1.8 | 29397_._19_._peg_._203 | -
rxn00606_c: alpha,alpha-Trehalose-6-phosphate phosphoglucohydrolase | H2O + Trehalose 6-phosphate <=> D-Glucose + D-glucose-6-phosphate | cytosol | 3.2.1.122, 3.2.1.93 | 29397_._19_._peg_._1949 | -
rxn05746_c: Maltodextrin glucosidase (maltotriose) | H2O + Amylotriose <=> D-Glucose + Maltose | cytosol | 2.4.1.8, 3.2.1.20 | 29397_._19_._peg_._200 | -
rxn00022_c: maltose glucohydrolase | H2O + Maltose => 2 D-Glucose | cytosol | 3.2.1.20 | 29397_._19_._peg_._200 or 29397_._19_._peg_._209 | -
rxn01967_c: beta-D-Glucose 1-phosphate 1,6-phosphomutase | beta-D-Glucose 1-phosphate <=> beta-D-Glucose 6-phosphate | cytosol | 5.4.2.6 | 29397_._19_._peg_._204 or 29397_._19_._peg_._204 | -
rxn00607_c: Maltose-6'-phosphate 6-phosphoglucohydrolase | H2O + maltose-6-phosphate => D-Glucose + D-glucose-6-phosphate | cytosol | 3.2.1.122 | 29397_._19_._peg_._1816 or 29397_._19_._peg_._1817 | -
rxn00577_c: sucrose:phosphate alpha-D-glucosyltransferase | Phosphate + Sucrose <=> D-Fructose + Glucose-1-phosphate | cytosol | 2.4.1.7 | 29397_._19_._peg_._65 | -
rxn01215_c: 3-phospho-D-glyceroyl-phosphate:alpha-D-glucose-1-phosphate 6-phosphotransferase | H+ + Glucose-1-phosphate + 1,3-Bisphospho-D-glycerate <=> 3-Phosphoglycerate + alpha-D-glucose-1,6-biphosphate | cytosol | 2.7.1.106 | 29397_._19_._peg_._1765 or 29397_._19_._peg_._861 | -